One subsystem of Subdoligranulum_variabile_DSM_15176_fna_assembly_RAST_fbamodel_SEED_model (hzauzqy/Exogenous-Nutrients), a genome-scale metabolic model of Subdoligranulum variabile DSM 15176: 4 reactions and 4 genes.
The model file names no subsystems; reactions are grouped by the subsystem or pathway that their identifiers have in BiGG, VMH, KEGG or MetaCyc, so a group may be only a fragment of its pathway.

1. rxn45425_c0, EC 4.1.99.22
   S-Adenosyl-L-methionine + GTP + A(H2) <-> H+ + L-Methionine + 5'-Deoxyadenosine + an oxidized electron carrier + (8S)-3',8-cyclo-7,8-dihydroguanosine 5'-triphosphate  (cytosol_0)
   Genes: COBRAProtein653 [Subdoligranulum_variabile_DSM_15176.fna_assembly.RAST.CDS.379]

2. rxn45996_c0, EC 4.6.1.17
   H2O + (8S)-3',8-cyclo-7,8-dihydroguanosine 5'-triphosphate <-> PPi + 8-amino-2,12,12-trihydroxy-4,4a,5a,6,9,10,11,11a,12,12a-decahydro-[1,3,2]dioxaphosphinino[4',5':5,6]pyrano[3,2-g]pteridine 2-oxide  (cytosol_0)
   Genes: COBRAProtein654 [Subdoligranulum_variabile_DSM_15176.fna_assembly.RAST.CDS.380]

3. ATP:molybdopterin adenylyltransferase, EC 2.7.7.75
   ATP + Molybdopterin <-> PPi + 5'-O-{[({[(5aR,8R,9aR)-2-amino-4-oxo-6-sulfanyl-7-sulfido-3,5,5a,8,9a,10-hexahydro-4H-pyrano[3,2-g]pteridin-8-yl]methoxy}phosphinato)oxy]phosphinato}adenosine  (cytosol_0)
   Genes: COBRAProtein659 [Subdoligranulum_variabile_DSM_15176.fna_assembly.RAST.CDS.378]

4. adenylyl molybdopterin molybdate molybdate transferase AMP forming, EC 2.10.1.1
   H+ + Molybdate + 5'-O-{[({[(5aR,8R,9aR)-2-amino-4-oxo-6-sulfanyl-7-sulfido-3,5,5a,8,9a,10-hexahydro-4H-pyrano[3,2-g]pteridin-8-yl]methoxy}phosphinato)oxy]phosphinato}adenosine -> AMP + H2O + Mo-molybdopterin  (cytosol_0)
   Genes: COBRAProtein656 [Subdoligranulum_variabile_DSM_15176.fna_assembly.RAST.CDS.381]

Genes: COBRAProtein653, COBRAProtein654, COBRAProtein656, COBRAProtein659

Subsystem: molybdenum cofactor biosynthesis